One subsystem of modelGb8_bin50 (Angione-Lab/XTREAM-WP2-metabolic-modelling), a genome-scale metabolic model of an organism or community that the file does not name: 7 reactions.
The model file names no subsystems; reactions are grouped by the subsystem or pathway that their identifiers have in BiGG, VMH, KEGG or MetaCyc, so a group may be only a fragment of its pathway.

1. 2 5 diketo D gluconate transport via diffusion  extracellular to periplasm
   2,5-diketo-D-gluconate [extracellular space] <=> 2,5-diketo-D-gluconate [periplasm]

2. L Histidinylglycine transport via diffusion  extracellular to periplasm
   Beta alanylL leucine [extracellular space] <=> Beta alanylL leucine [periplasm]

3. Co transport via diffusion (extracellular to periplasm)
   Carbon monoxide [extracellular space] <=> Carbon monoxide [periplasm]
   Genes: none (spontaneous)
   MetaNetX MNXR96863

4. FAD transport, outer membrane
   FAD [periplasm] <=> FAD [extracellular space]

5. Glutarate transport via diffusion  extracellular to periplasm
   Glutarate [extracellular space] <=> Glutarate [periplasm]

6. Bicarbonate transport via diffusion (extracellular to periplasm)
   Bicarbonate [extracellular space] <=> Bicarbonate [periplasm]
   Rhea 28695, 28696; MetaNetX MNXR100484

7. Myo-inositol phosphate transport via diffusion (extracellular to periplasm)
   Myo-Inositol hexakisphosphate [extracellular space] => Myo-Inositol hexakisphosphate [periplasm]
   MetaNetX MNXR101585

Subsystem: Transport, Outer Membrane